Path2Models BMID000000140361: Biosynthesis of ansamycins
Organism: Leptospira interrogans serogroup Icterohaemorrhagiae serovar copenhageni (strain Fiocruz L1-130)
1 reaction and 4 genes.
The model assigns no subsystems; reactions are grouped by the KEGG pathway of their KEGG reaction, so a group may be only a fragment of its pathway. Arrows are two-way because the pipeline did not curate directions.

reaction | equation | compartment | EC | gene rule | PMID
MNXR60191_i: sedoheptulose-7-phosphate:D-glyceraldehyde-3-phosphate glycolaldehydetransferase | sedoheptulose 7-phosphate(2-) + 1-deoxy-1-imino-D-erythrose 4-phosphate ⇌ 3-amino-3-deoxy-D-fructose 6-phosphate + D-ribose 5-phosphate | intracellular | 2.2.1.-, 2.2.1.1 | LIC_RS04710 [LIC10913] or LIC_RS06955 [LIC11355] or LIC_RS11200 [LIC12194] or LIC_RS11205 [LIC12195] | -

Genes: LIC_RS04710, LIC_RS06955, LIC_RS11200, LIC_RS11205